A KEGG organism pathway
Organism: Mesorhizobium sp. 8 (Prokaryotes > Bacteria > Alphaproteobacteria > Mesorhizobium)
Genes are placed on KEGG's reference pathway by orthology. The organism may not use every step.
Only part of this genome's gene assignments is listed here.

[Reaction sequence 1]
1) D-Fructose 6-phosphate <=> D-Mannose 6-phosphate. D-Mannose 6-phosphate <=> D-Fructose 6-phosphate (R00772, EC 5.3.1.8). Catalysed by mannose-1-phosphate guanylyltransferase / mannose-6-phosphate isomerase: FGU64_22510.
2) D-Mannose 6-phosphate <=> D-Mannose 1-phosphate (R01818, EC 5.4.2.8). Catalysed by phosphomannomutase / phosphoglucomutase: FGU64_15025, FGU64_22515.
3) D-Mannose 1-phosphate => GDP-mannose. GTP + D-Mannose 1-phosphate <=> Diphosphate + GDP-mannose (R00885, EC 2.7.7.13). Catalysed by mannose-1-phosphate guanylyltransferase / mannose-6-phosphate isomerase: FGU64_22510.

[Further reactions]
* GDP-mannose => GDP-4-dehydro-6-deoxy-D-mannose. GDP-mannose <=> GDP-4-dehydro-6-deoxy-D-mannose + H2O (R00888, EC 4.2.1.47). Catalysed by GDPmannose 4,6-dehydratase: gmd (FGU64_22485).
* D-Fructose 6-phosphate => D-Fructose 1,6-bisphosphate. ATP + D-Fructose 6-phosphate <=> ADP + D-Fructose 1,6-bisphosphate (R00756, EC 2.7.1.11). Catalysed by ATP-dependent phosphofructokinase / diphosphate-dependent phosphofructokinase: FGU64_17140.
* D-Fructose 1,6-bisphosphate => D-Fructose 6-phosphate. D-Fructose 1,6-bisphosphate + H2O <=> D-Fructose 6-phosphate + Orthophosphate (R00762, EC 3.1.3.11). Catalysed by fructose-1,6-bisphosphatase II / sedoheptulose-1,7-bisphosphatase: glpX (FGU64_02145).
* D-Fructose 6-phosphate <=> D-Fructose 1,6-bisphosphate. Diphosphate + D-Fructose 6-phosphate <=> Orthophosphate + D-Fructose 1,6-bisphosphate (R00764, EC 2.7.1.90). Catalysed by ATP-dependent phosphofructokinase / diphosphate-dependent phosphofructokinase: FGU64_17140.
* D-Fructose 1,6-bisphosphate <=> D-Glyceraldehyde 3-phosphate. D-Fructose 1,6-bisphosphate <=> Glycerone phosphate + D-Glyceraldehyde 3-phosphate (R01068, EC 4.1.2.13). Catalysed by fructose-bisphosphate aldolase, class I: FGU64_13375.
* D-Glyceraldehyde 3-phosphate <=> Glycerone phosphate (R01015, EC 5.3.1.1). Catalysed by triosephosphate isomerase (TIM): FGU64_03810.
* D-Fructose 1-phosphate <=> Glycerone phosphate + D-Glyceraldehyde (R02568, EC 4.1.2.13). Catalysed by fructose-bisphosphate aldolase, class I: FGU64_13375.
* L-Rhamnose <=> L-Rhamnulose (R02437, EC 5.3.1.14). Catalysed by L-rhamnose isomerase / sugar isomerase: rhaI (FGU64_19900).
* alpha-D-Glucose <=> D-Fructose (R00878, EC 5.3.1.5). Catalysed by xylose isomerase: xylA (FGU64_17165).
* L-Fuculose 1-phosphate => (S)-Lactaldehyde + Glycerone phosphate. L-Fuculose 1-phosphate <=> Glycerone phosphate + (S)-Lactaldehyde (R02262, EC 4.1.2.17). Catalysed by L-fuculose-phosphate aldolase: FGU64_19895.

Name of this pathway: Fructose and mannose metabolism - Mesorhizobium sp. 8
KEGG pathway mesr00051
Class: Metabolism > Carbohydrate metabolism

[Modules complete in this genome]
* GDP-Man biosynthesis, Fru-6P => GDP-Man (M01000)
